MetaCyc:phytyl diphosphate biosynthesis in an organism or community that the file does not name
Subsystem of Model Exported from COBRA Toolbox (emilpaulitz/PCM), a genome-scale metabolic model of an organism or community that the file does not name. It holds 30 reactions and 10 genes.

- NADPH + 4 H+, proton + Geranylgeranyl_diphosphate + 15.0863 prot_O48741 => NADP+ + Dihydrogeranylgeranyl diphosphate in the chloroplast. dihydrogeranylgeranyl-diphosphate:NADP+ oxidoreductase (EC 1.3.1.-), encoded by At1g03630. Imported from aragem model, gpr from Uniprot
- NADPH + H+, proton + Dihydrogeranylgeranyl diphosphate + 15.0863 prot_O48741 => NADP+ + Tetrahydrogeranylgeranyl diphosphate in the chloroplast. tetrahydrogeranylgeranyl-diphosphate:NADP+ oxidoreductase (EC 1.3.1.-), encoded by At1g03630. Imported from aragem model, gpr from Uniprot
- NADPH + Tetrahydrogeranylgeranyl diphosphate + 15.0863 prot_O48741 => NADP+ + 2 H+, proton + [PR010401] Phytyl_diphosphate in the chloroplast. phytyl-diphosphate:NADP+ oxidoreductase (EC 1.3.1.-), encoded by At1g03630. Imported from aragem model, gpr from Uniprot
- NADPH + 4 H+, proton + Geranylgeranyl_diphosphate + 14.3613 prot_Q42536 => NADP+ + Dihydrogeranylgeranyl diphosphate in the chloroplast. dihydrogeranylgeranyl-diphosphate:NADP+ oxidoreductase (EC 1.3.1.-), encoded by At5g54190. Imported from aragem model, gpr from Uniprot
- NADPH + H+, proton + Dihydrogeranylgeranyl diphosphate + 14.3613 prot_Q42536 => NADP+ + Tetrahydrogeranylgeranyl diphosphate in the chloroplast. tetrahydrogeranylgeranyl-diphosphate:NADP+ oxidoreductase (EC 1.3.1.-), encoded by At5g54190. Imported from aragem model, gpr from Uniprot
- NADPH + Tetrahydrogeranylgeranyl diphosphate + 14.3613 prot_Q42536 => NADP+ + 2 H+, proton + [PR010401] Phytyl_diphosphate in the chloroplast. phytyl-diphosphate:NADP+ oxidoreductase (EC 1.3.1.-), encoded by At5g54190. Imported from aragem model, gpr from Uniprot
- NADPH + 4 H+, proton + Geranylgeranyl_diphosphate + 3.60375 prot_Q9LMR3 => NADP+ + Dihydrogeranylgeranyl diphosphate in the chloroplast. dihydrogeranylgeranyl-diphosphate:NADP+ oxidoreductase (EC 1.3.1.-), encoded by At1g15710. Imported from aragem model, gpr from Uniprot
- NADPH + H+, proton + Dihydrogeranylgeranyl diphosphate + 3.60375 prot_Q9LMR3 => NADP+ + Tetrahydrogeranylgeranyl diphosphate in the chloroplast. tetrahydrogeranylgeranyl-diphosphate:NADP+ oxidoreductase (EC 1.3.1.-), encoded by At1g15710. Imported from aragem model, gpr from Uniprot
- NADPH + Tetrahydrogeranylgeranyl diphosphate + 3.60375 prot_Q9LMR3 => NADP+ + 2 H+, proton + [PR010401] Phytyl_diphosphate in the chloroplast. phytyl-diphosphate:NADP+ oxidoreductase (EC 1.3.1.-), encoded by At1g15710. Imported from aragem model, gpr from Uniprot
- NADPH + 4 H+, proton + Geranylgeranyl_diphosphate + 3.43906 prot_Q9ZUC1 => NADP+ + Dihydrogeranylgeranyl diphosphate in the chloroplast. dihydrogeranylgeranyl-diphosphate:NADP+ oxidoreductase (EC 1.3.1.-), encoded by At1g23740. Imported from aragem model, gpr from Uniprot
- NADPH + H+, proton + Dihydrogeranylgeranyl diphosphate + 3.43906 prot_Q9ZUC1 => NADP+ + Tetrahydrogeranylgeranyl diphosphate in the chloroplast. tetrahydrogeranylgeranyl-diphosphate:NADP+ oxidoreductase (EC 1.3.1.-), encoded by At1g23740. Imported from aragem model, gpr from Uniprot
- NADPH + Tetrahydrogeranylgeranyl diphosphate + 3.43906 prot_Q9ZUC1 => NADP+ + 2 H+, proton + [PR010401] Phytyl_diphosphate in the chloroplast. phytyl-diphosphate:NADP+ oxidoreductase (EC 1.3.1.-), encoded by At1g23740. Imported from aragem model, gpr from Uniprot
- NADPH + 4 H+, proton + Geranylgeranyl_diphosphate + 0.344018 prot_Q9CA67 => NADP+ + Dihydrogeranylgeranyl diphosphate in the chloroplast. dihydrogeranylgeranyl-diphosphate:NADP+ oxidoreductase (EC 1.3.1.-), encoded by At1g74470. Imported from aragem model, gpr from Uniprot
- NADPH + H+, proton + Dihydrogeranylgeranyl diphosphate + 0.344018 prot_Q9CA67 => NADP+ + Tetrahydrogeranylgeranyl diphosphate in the chloroplast. tetrahydrogeranylgeranyl-diphosphate:NADP+ oxidoreductase (EC 1.3.1.-), encoded by At1g74470. Imported from aragem model, gpr from Uniprot
- NADPH + Tetrahydrogeranylgeranyl diphosphate + 0.344018 prot_Q9CA67 => NADP+ + 2 H+, proton + [PR010401] Phytyl_diphosphate in the chloroplast. phytyl-diphosphate:NADP+ oxidoreductase (EC 1.3.1.-), encoded by At1g74470. Imported from aragem model, gpr from Uniprot
- NADPH + 4 H+, proton + Geranylgeranyl_diphosphate + 3.38368 prot_Q9SLA8 => NADP+ + Dihydrogeranylgeranyl diphosphate in the chloroplast. dihydrogeranylgeranyl-diphosphate:NADP+ oxidoreductase (EC 1.3.1.-), encoded by At2g05990. Imported from aragem model, gpr from Uniprot
- NADPH + H+, proton + Dihydrogeranylgeranyl diphosphate + 3.38368 prot_Q9SLA8 => NADP+ + Tetrahydrogeranylgeranyl diphosphate in the chloroplast. tetrahydrogeranylgeranyl-diphosphate:NADP+ oxidoreductase (EC 1.3.1.-), encoded by At2g05990. Imported from aragem model, gpr from Uniprot
- NADPH + Tetrahydrogeranylgeranyl diphosphate + 3.38368 prot_Q9SLA8 => NADP+ + 2 H+, proton + [PR010401] Phytyl_diphosphate in the chloroplast. phytyl-diphosphate:NADP+ oxidoreductase (EC 1.3.1.-), encoded by At2g05990. Imported from aragem model, gpr from Uniprot
- NADPH + 4 H+, proton + Geranylgeranyl_diphosphate + 21.834 prot_Q9LVI9 => NADP+ + Dihydrogeranylgeranyl diphosphate in the chloroplast. dihydrogeranylgeranyl-diphosphate:NADP+ oxidoreductase (EC 1.3.1.-), encoded by At3g17810. Imported from aragem model, gpr from Uniprot
- NADPH + H+, proton + Dihydrogeranylgeranyl diphosphate + 21.834 prot_Q9LVI9 => NADP+ + Tetrahydrogeranylgeranyl diphosphate in the chloroplast. tetrahydrogeranylgeranyl-diphosphate:NADP+ oxidoreductase (EC 1.3.1.-), encoded by At3g17810. Imported from aragem model, gpr from Uniprot
- NADPH + Tetrahydrogeranylgeranyl diphosphate + 21.834 prot_Q9LVI9 => NADP+ + 2 H+, proton + [PR010401] Phytyl_diphosphate in the chloroplast. phytyl-diphosphate:NADP+ oxidoreductase (EC 1.3.1.-), encoded by At3g17810. Imported from aragem model, gpr from Uniprot
- NADPH + 4 H+, proton + Geranylgeranyl_diphosphate + 10.2514 prot_Q9SV68 => NADP+ + Dihydrogeranylgeranyl diphosphate in the chloroplast. dihydrogeranylgeranyl-diphosphate:NADP+ oxidoreductase (EC 1.3.1.-), encoded by At4g13010. Imported from aragem model, gpr from Uniprot
- NADPH + H+, proton + Dihydrogeranylgeranyl diphosphate + 10.2514 prot_Q9SV68 => NADP+ + Tetrahydrogeranylgeranyl diphosphate in the chloroplast. tetrahydrogeranylgeranyl-diphosphate:NADP+ oxidoreductase (EC 1.3.1.-), encoded by At4g13010. Imported from aragem model, gpr from Uniprot
- NADPH + Tetrahydrogeranylgeranyl diphosphate + 10.2514 prot_Q9SV68 => NADP+ + 2 H+, proton + [PR010401] Phytyl_diphosphate in the chloroplast. phytyl-diphosphate:NADP+ oxidoreductase (EC 1.3.1.-), encoded by At4g13010. Imported from aragem model, gpr from Uniprot
- NADPH + 4 H+, proton + Geranylgeranyl_diphosphate + 5.46766 prot_P21218 => NADP+ + Dihydrogeranylgeranyl diphosphate in the chloroplast. dihydrogeranylgeranyl-diphosphate:NADP+ oxidoreductase (EC 1.3.1.-), encoded by At4g27440. Imported from aragem model, gpr from Uniprot
- NADPH + H+, proton + Dihydrogeranylgeranyl diphosphate + 5.46766 prot_P21218 => NADP+ + Tetrahydrogeranylgeranyl diphosphate in the chloroplast. tetrahydrogeranylgeranyl-diphosphate:NADP+ oxidoreductase (EC 1.3.1.-), encoded by At4g27440. Imported from aragem model, gpr from Uniprot
- NADPH + Tetrahydrogeranylgeranyl diphosphate + 5.46766 prot_P21218 => NADP+ + 2 H+, proton + [PR010401] Phytyl_diphosphate in the chloroplast. phytyl-diphosphate:NADP+ oxidoreductase (EC 1.3.1.-), encoded by At4g27440. Imported from aragem model, gpr from Uniprot
- NADPH + 4 H+, proton + Geranylgeranyl_diphosphate + 2.34378 prot_Q1H537 => NADP+ + Dihydrogeranylgeranyl diphosphate in the chloroplast. dihydrogeranylgeranyl-diphosphate:NADP+ oxidoreductase (EC 1.3.1.-), encoded by At5g18660. Imported from aragem model, gpr from Uniprot
- NADPH + H+, proton + Dihydrogeranylgeranyl diphosphate + 2.34378 prot_Q1H537 => NADP+ + Tetrahydrogeranylgeranyl diphosphate in the chloroplast. tetrahydrogeranylgeranyl-diphosphate:NADP+ oxidoreductase (EC 1.3.1.-), encoded by At5g18660. Imported from aragem model, gpr from Uniprot
- NADPH + Tetrahydrogeranylgeranyl diphosphate + 2.34378 prot_Q1H537 => NADP+ + 2 H+, proton + [PR010401] Phytyl_diphosphate in the chloroplast. phytyl-diphosphate:NADP+ oxidoreductase (EC 1.3.1.-), encoded by At5g18660. Imported from aragem model, gpr from Uniprot

Genes: At1g03630, At5g54190, At1g15710, At1g23740, At1g74470, At2g05990, At3g17810, At4g13010, At4g27440, At5g18660